108.0 (lanl/friendlyNets): D-Glutamine and D-glutamate metabolism
Organism: Spirosoma linguale
3 reactions and 3 genes.
The model file names no subsystems; reactions are grouped by the subsystem or pathway that their identifiers have in BiGG, VMH, KEGG or MetaCyc, so a group may be only a fragment of its pathway.

1. UDP-N-acetylmuramate:L-alanine ligase (ADP-forming), EC 6.3.2.8
   UDP-MurNAc + ATP + L-Alanine → UDP-N-acetylmuramoyl-L-alanine + ADP + Phosphate + H+  (cytosol)
   Genes: ADB40731.1

2. UDP-N-acetylmuramoyl-L-alanine:D-glutamate ligase(ADP-forming), EC 6.3.2.9
   D-Glutamate + ATP + UDP-N-acetylmuramoyl-L-alanine → ADP + Phosphate + H+ + UDP-N-acetylmuramoyl-L-alanyl-D-glutamate  (cytosol)
   Genes: ADB40728.1

3. glutamate racemase, EC 5.1.1.3
   L-Glutamate ⇌ D-Glutamate  (cytosol)
   Genes: ADB38397.1